A KEGG organism pathway
Organism: Salmonella enterica subsp. enterica serovar Typhimurium SL1344 (Prokaryotes > Bacteria > Enterobacteria > Salmonella)
The steps and any description are KEGG's general ones. This genome's genes are matched to them by orthology.

Reactions:
  Palmitoyl-CoA => Hexadecanoic acid. Palmitoyl-CoA + H2O <=> CoA + Hexadecanoic acid (R01274, EC 3.1.2.2, 3.1.2.20, 3.1.2.-). Catalysed by acyl-CoA thioesterase I: tesA (SL1344_0499); acyl-CoA thioesterase II: tesB (SL1344_0458); acyl-CoA thioesterase: yciA (SL1344_1667).

Name of this pathway: Biosynthesis of unsaturated fatty acids - Salmonella enterica subsp. enterica serovar Typhimurium SL1344
KEGG pathway sey01040
Class: Metabolism > Lipid metabolism
